Complex Alcohol Metabolism in Saccharomyces cerevisiae S288C
Subsystem of Results_151012_ethanol_0.25_iMM904_NADcorrected_1127_FTHFLm (tlawrence3/Tasmanian-Devil), a genome-scale metabolic model of Saccharomyces cerevisiae S288C. It holds 8 reactions and 10 genes.
The model file names no subsystems; reactions are grouped by the subsystem or pathway that their identifiers have in BiGG, VMH, KEGG or MetaCyc, so a group may be only a fragment of its pathway.

- 3 Methyl 2 oxobutanoate + H => 2_methylpropanal + CO2 in the cytosol. 3 Methyl 2 oxobutanoate decarboxylase (EC 4.1.1.72), encoded by PDC5 [YLR134W] or PDC1 [YLR044C] or (PDC6 [YGR087C] and PDC6 [YGR087C]).
- 2_methylpropanal + H + Nicotinamide adenine dinucleotide reduced => isobutyl_alcohol + NAD+ in the cytosol. Aldehyde dehydrogenase  isobutyl alcohol  NAD (EC 1.1.1.1), encoded by ADH4 [YGL256W] or ADH5 [YBR145W] or SFA1 [YDL168W] or ADH1 [YOL086C] or ADH2 [YMR303C].
- S 3 Methyl 2 oxopentanoate + H => 2_methylbutyraldehyde + CO2 in the cytosol. 3 Methyl 2 oxopentanoate decarboxylase (EC 4.1.1.72), encoded by PDC1 [YLR044C] or THI3 [YDL080C] or PDC5 [YLR134W] or PDC6 [YGR087C] or ARO10 [YDR380W].
- 2_methylbutyraldehyde + H + Nicotinamide adenine dinucleotide reduced => 2 methyl 1 butanol + NAD+ in the cytosol. Aldehyde dehydrogenase  2 methylbutanol  NAD (EC 1.1.1.1, 1.1.1.2), encoded by ADH5 [YBR145W] or ADH2 [YMR303C] or SFA1 [YDL168W] or ADH4 [YGL256W] or ADH1 [YOL086C].
- 4 Methyl 2 oxopentanoate + H => 3_Methylbutanal + CO2 in the cytosol. 4 Methyl 2 oxopentanoate decarboxylase (EC 4.1.1.1), encoded by THI3 [YDL080C] or ARO10 [YDR380W].
- 3_Methylbutanal + H + Nicotinamide adenine dinucleotide reduced => Isoamyl_alcohol + NAD+ in the cytosol. Aldehyde dehydrogenase  isoamyl alcohol  NAD (EC 1.1.1.1, 1.1.1.265), encoded by SFA1 [YDL168W] or ADH4 [YGL256W] or ADH2 [YMR303C] or ADH1 [YOL086C] or ADH5 [YBR145W].
- H + Nicotinamide adenine dinucleotide reduced + Phenylacetaldehyde => 2_phenylethanol + NAD+ in the cytosol. Aldehyde dehydrogenase  2 phenylethanol  NAD (EC 1.1.1.1, 1.1.1.90), encoded by ADH4 [YGL256W] or ADH2 [YMR303C] or SFA1 [YDL168W] or ADH1 [YOL086C] or ADH5 [YBR145W].
- H + Indole 3 acetaldehyde + Nicotinamide adenine dinucleotide reduced => Indole 3 ethanol + NAD+ in the cytosol. Aldehyde dehydrogenase  tryptophol  NAD (EC 1.1.1.190), encoded by ADH4 [YGL256W] or SFA1 [YDL168W] or ADH2 [YMR303C] or ADH5 [YBR145W] or ADH1 [YOL086C].